Biosynthesis of amino acids - Gryllotalpicola protaetiae
KEGG pathway gry01230
Organism: Gryllotalpicola protaetiae (Prokaryotes > Bacteria > Actinomycetota > Gryllotalpicola)
The steps and any description are KEGG's general ones. This genome's genes are matched to them by orthology.
Only part of this genome's gene assignments is listed here.
Class: Pathway map

This map presents a modular architecture of the biosynthesis pathways of twenty amino acids, which may be viewed as consisting of the core part and its extensions. The core part is the KEGG module for conversion of three-carbon compounds from glyceraldehyde-3P to pyruvate, together with the pathways around serine and glycine. This KEGG module is the most conserved one in the KEGG MODULE database and is found in almost all the completely sequenced genomes. The extensions are the pathways containing the reaction modules RM001, RM033, RM032, and RM002 for biosynthesis of branched-chain amino acids (left) and basic amino acids (bottom), and the pathways for biosynthesis of histidine and aromatic amino acids (top right). It is interesting to note that the so-called essential amino acids that cannot be synthesized in human and other organisms generally appear in these extensions. Furthermore, the bottom extension of basic amino acids appears to be most divergent containing multiple pathways for lysine biosynthesis and multiple gene sets for arginine biosynthesis.

Valine/isoleucine biosynthesis, pyruvate => valine / 2-oxobutanoate => isoleucine (module M00019, complete in this genome):
Step 1: Pyruvate => (S)-2-Acetolactate. (S)-2-Acetolactate + CO2 <=> 2 Pyruvate (R00226, EC 2.2.1.6). Catalysed by acetolactate synthase I/II/III large subunit: D7I44_01060; acetolactate synthase I/III small subunit: ilvN (D7I44_01055).
Step 2: (S)-2-Acetolactate <=> 3-Hydroxy-3-methyl-2-oxobutanoic acid (R05071, EC 1.1.1.86). Catalysed by ketol-acid reductoisomerase: ilvC (D7I44_01050).
Step 3: 3-Hydroxy-3-methyl-2-oxobutanoic acid => (R)-2,3-Dihydroxy-3-methylbutanoate. (R)-2,3-Dihydroxy-3-methylbutanoate + NADP+ <=> 3-Hydroxy-3-methyl-2-oxobutanoic acid + NADPH + H+ (R04440, EC 1.1.1.86). Catalysed by ketol-acid reductoisomerase: ilvC.
- Alternative to steps 2-3: (S)-2-Acetolactate => (R)-2,3-Dihydroxy-3-methylbutanoate. (R)-2,3-Dihydroxy-3-methylbutanoate + NADP+ <=> (S)-2-Acetolactate + NADPH + H+ (R04439, EC 1.1.1.86). Catalysed by ketol-acid reductoisomerase: ilvC.
Step 4: (R)-2,3-Dihydroxy-3-methylbutanoate => 3-Methyl-2-oxobutanoic acid. (R)-2,3-Dihydroxy-3-methylbutanoate <=> 3-Methyl-2-oxobutanoic acid + H2O (R04441, EC 4.2.1.9). Catalysed by dihydroxy-acid dehydratase: ilvD (D7I44_01065).
Step 5: 3-Methyl-2-oxobutanoic acid <=> L-Valine. Reaction R01214.
Step 6: New starting compound: 2-Oxobutanoate => (S)-2-Aceto-2-hydroxybutanoate. Pyruvate + 2-Oxobutanoate <=> (S)-2-Aceto-2-hydroxybutanoate + CO2 (R08648, EC 2.2.1.6). Catalysed by acetolactate synthase I/II/III large subunit: D7I44_01060; acetolactate synthase I/III small subunit: ilvN.
Step 7: (S)-2-Aceto-2-hydroxybutanoate <=> (R)-3-Hydroxy-3-methyl-2-oxopentanoate (R05069, EC 1.1.1.86). Catalysed by ketol-acid reductoisomerase: ilvC.
Step 8: (R)-3-Hydroxy-3-methyl-2-oxopentanoate => (R)-2,3-Dihydroxy-3-methylpentanoate. (R)-2,3-Dihydroxy-3-methylpentanoate + NADP+ <=> (R)-3-Hydroxy-3-methyl-2-oxopentanoate + NADPH + H+ (R05068, EC 1.1.1.86). Catalysed by ketol-acid reductoisomerase: ilvC.
Step 9: (R)-2,3-Dihydroxy-3-methylpentanoate => (S)-3-Methyl-2-oxopentanoic acid. (R)-2,3-Dihydroxy-3-methylpentanoate <=> (S)-3-Methyl-2-oxopentanoic acid + H2O (R05070, EC 4.2.1.9). Catalysed by dihydroxy-acid dehydratase: ilvD.
Step 10: (S)-3-Methyl-2-oxopentanoic acid <=> L-Isoleucine. Reaction R02199.

Histidine biosynthesis, PRPP => histidine (module M00026, complete in this genome):
Step 1: 5-Phospho-alpha-D-ribose 1-diphosphate => 1-(5-Phospho-D-ribosyl)-ATP. Reaction R01071.
Step 2: 1-(5-Phospho-D-ribosyl)-ATP => Phosphoribosyl-AMP. Reaction R04035.
Step 3: Phosphoribosyl-AMP => 5-(5-Phospho-D-ribosylaminoformimino)-1-(5-phosphoribosyl)-imidazole-4-carboxamide. Phosphoribosyl-AMP + H2O <=> 5-(5-Phospho-D-ribosylaminoformimino)-1-(5-phosphoribosyl)-imidazole-4-carboxamide (R04037, EC 3.5.4.19). Catalysed by phosphoribosyl-AMP cyclohydrolase: hisI (D7I44_16240).
Step 4: 5-(5-Phospho-D-ribosylaminoformimino)-1-(5-phosphoribosyl)-imidazole-4-carboxamide <=> N-(5'-Phospho-D-1'-ribulosylformimino)-5-amino-1-(5''-phospho-D-ribosyl)-4-imidazolecarboxamide (R04640, EC 5.3.1.16). Catalysed by phosphoribosyl isomerase A: priA (D7I44_14105).
Step 5: N-(5'-Phospho-D-1'-ribulosylformimino)-5-amino-1-(5''-phospho-D-ribosyl)-4-imidazolecarboxamide => D-erythro-1-(Imidazol-4-yl)glycerol 3-phosphate. N-(5'-Phospho-D-1'-ribulosylformimino)-5-amino-1-(5''-phospho-D-ribosyl)-4-imidazolecarboxamide + L-Glutamine <=> D-erythro-1-(Imidazol-4-yl)glycerol 3-phosphate + 1-(5'-Phosphoribosyl)-5-amino-4-imidazolecarboxamide + L-Glutamate (R04558, EC 4.3.2.10). Catalysed by imidazole glycerol-phosphate synthase subunit HisF: hisF (D7I44_16245); imidazole glycerol-phosphate synthase subunit HisH: hisH (D7I44_14100).
Step 6: D-erythro-1-(Imidazol-4-yl)glycerol 3-phosphate => 3-(Imidazol-4-yl)-2-oxopropyl phosphate. D-erythro-1-(Imidazol-4-yl)glycerol 3-phosphate <=> 3-(Imidazol-4-yl)-2-oxopropyl phosphate + H2O (R03457, EC 4.2.1.19). Catalysed by imidazoleglycerol-phosphate dehydratase: hisB (D7I44_14095).
Step 7: 3-(Imidazol-4-yl)-2-oxopropyl phosphate => L-Histidinol phosphate. Reaction R03243.
Step 8: L-Histidinol phosphate => L-Histidinol. L-Histidinol phosphate + H2O <=> L-Histidinol + Orthophosphate (R03013, EC 3.1.3.15). Catalysed by histidinol-phosphatase: D7I44_01910.
Step 9: L-Histidinol => L-Histidinal. L-Histidinol + NAD+ <=> L-Histidinal + NADH + H+ (R03012, EC 1.1.1.23). Catalysed by histidinol dehydrogenase: hisD (D7I44_15350).
Step 10: L-Histidinal => L-Histidine. L-Histidinal + H2O + NAD+ <=> L-Histidine + NADH + H+ (R01163, EC 1.1.1.23). Catalysed by histidinol dehydrogenase: hisD.

Shikimate pathway, phosphoenolpyruvate + erythrose-4P => chorismate (module M00022, complete in this genome):
Step 1: Phosphoenolpyruvate + D-Erythrose 4-phosphate => 2-Dehydro-3-deoxy-D-arabino-heptonate 7-phosphate. Phosphoenolpyruvate + D-Erythrose 4-phosphate + H2O <=> 2-Dehydro-3-deoxy-D-arabino-heptonate 7-phosphate + Orthophosphate (R01826, EC 2.5.1.54). Catalysed by 3-deoxy-7-phosphoheptulonate synthase: D7I44_15225.
Step 2: 2-Dehydro-3-deoxy-D-arabino-heptonate 7-phosphate => 3-Dehydroquinate. Reaction R03083.
Step 3: 3-Dehydroquinate => 3-Dehydroshikimate. 3-Dehydroquinate <=> 3-Dehydroshikimate + H2O (R03084, EC 4.2.1.10). Catalysed by 3-dehydroquinate dehydratase II: aroQ (D7I44_16365).
Step 4: 3-Dehydroshikimate => Shikimate. Reaction R02413.
Step 5: Shikimate => Shikimate 3-phosphate. Reaction R02412.
Step 6: Shikimate 3-phosphate => 5-O-(1-Carboxyvinyl)-3-phosphoshikimate. Phosphoenolpyruvate + Shikimate 3-phosphate <=> Orthophosphate + 5-O-(1-Carboxyvinyl)-3-phosphoshikimate (R03460, EC 2.5.1.19). Catalysed by 3-phosphoshikimate 1-carboxyvinyltransferase: aroA (D7I44_12800).
Step 7: 5-O-(1-Carboxyvinyl)-3-phosphoshikimate => Chorismate. 5-O-(1-Carboxyvinyl)-3-phosphoshikimate <=> Chorismate + Orthophosphate (R01714, EC 4.2.3.5). Catalysed by chorismate synthase: aroC (D7I44_16400).

Ornithine biosynthesis, glutamate => ornithine (module M00028, complete in this genome):
Step 1: L-Glutamate => N-Acetyl-L-glutamate. Acetyl-CoA + L-Glutamate <=> CoA + N-Acetyl-L-glutamate (R00259, EC 2.3.1.1). Catalysed by glutamate N-acetyltransferase / amino-acid N-acetyltransferase: argJ (D7I44_14160); N-acetylglutamate synthase: D7I44_14815.
Step 2: N-Acetyl-L-glutamate => N-Acetyl-L-glutamate 5-phosphate. ATP + N-Acetyl-L-glutamate <=> ADP + N-Acetyl-L-glutamate 5-phosphate (R02649, EC 2.7.2.8). Catalysed by acetylglutamate kinase: argB (D7I44_14165).
Step 3: N-Acetyl-L-glutamate 5-phosphate => N-Acetyl-L-glutamate 5-semialdehyde. Reaction R03443.
Step 4: N-Acetyl-L-glutamate 5-semialdehyde => N-Acetylornithine. N-Acetylornithine + 2-Oxoglutarate <=> N-Acetyl-L-glutamate 5-semialdehyde + L-Glutamate (R02283, EC 2.6.1.11). Catalysed by acetylornithine/N-succinyldiaminopimelate aminotransferase: D7I44_14170.
Step 5: N-Acetylornithine => L-Ornithine. N-Acetylornithine + L-Glutamate <=> L-Ornithine + N-Acetyl-L-glutamate (R02282, EC 2.3.1.35). Catalysed by glutamate N-acetyltransferase / amino-acid N-acetyltransferase: argJ.

Pentose phosphate pathway, non-oxidative phase, fructose-6P => ribose-5P (module M00007, complete in this genome):
Step 1: D-Fructose 6-phosphate + D-Glyceraldehyde 3-phosphate <=> D-Erythrose 4-phosphate + D-Xylulose 5-phosphate. Reaction R01067.
Step 2: D-Erythrose 4-phosphate + D-Fructose 6-phosphate <=> Sedoheptulose 7-phosphate + D-Glyceraldehyde 3-phosphate. Sedoheptulose 7-phosphate + D-Glyceraldehyde 3-phosphate <=> D-Erythrose 4-phosphate + D-Fructose 6-phosphate (R08575, EC 2.2.1.2). Catalysed by transaldolase: tal (D7I44_15915).
Step 3: Sedoheptulose 7-phosphate + D-Glyceraldehyde 3-phosphate <=> D-Ribose 5-phosphate + D-Xylulose 5-phosphate. Reaction R01641.
Step 4: D-Xylulose 5-phosphate <=> D-Ribulose 5-phosphate. D-Ribulose 5-phosphate <=> D-Xylulose 5-phosphate (R01529, EC 5.1.3.1). Catalysed by ribulose-phosphate 3-epimerase: rpe (D7I44_16260).
Step 5: D-Ribulose 5-phosphate <=> D-Ribose 5-phosphate. D-Ribose 5-phosphate <=> D-Ribulose 5-phosphate (R01056, EC 5.3.1.6). Catalysed by ribose 5-phosphate isomerase B: D7I44_17595.

Citrate cycle, first carbon oxidation, oxaloacetate => 2-oxoglutarate (module M00010, complete in this genome):
Step 1: Oxaloacetate + Acetyl-CoA => Citrate. Citrate + CoA <=> Acetyl-CoA + H2O + Oxaloacetate (R00351, EC 2.3.3.1). Catalysed by citrate synthase: D7I44_02555, D7I44_02750.
Step 2: Citrate => Isocitrate. Citrate <=> cis-Aconitate + H2O (R01325, EC 4.2.1.3). Catalysed by aconitate hydratase A / 2-methylisocitrate dehydratase: acnA (D7I44_16745). Then: Isocitrate <=> cis-Aconitate + H2O (R01900, EC 4.2.1.3). Catalysed by aconitate hydratase A / 2-methylisocitrate dehydratase: acnA. Alternatively: Citrate <=> Isocitrate (R01324, EC 4.2.1.3). Catalysed by aconitate hydratase A / 2-methylisocitrate dehydratase: acnA.
Step 3: Isocitrate => 2-Oxoglutarate. Reaction R01899 then R00268 or R00267 or R00709.

Serine biosynthesis, glycerate-3P => serine (module M00020, partly present):
Step 1: 3-Phospho-D-glycerate <=> 3-Phosphonooxypyruvate. 3-Phospho-D-glycerate + NAD+ <=> 3-Phosphonooxypyruvate + NADH + H+ (R01513, EC 1.1.1.95). Catalysed by D-3-phosphoglycerate dehydrogenase / 2-oxoglutarate reductase: D7I44_01040.
Step 2: 3-Phosphonooxypyruvate <=> O-Phospho-L-serine. Reaction R04173.
Step 3: O-Phospho-L-serine => L-Serine. O-Phospho-L-serine + H2O <=> L-Serine + Orthophosphate (R00582, EC 3.1.3.3). Catalysed by phosphoserine phosphatase: serB (D7I44_15845).

Arginine biosynthesis, ornithine => arginine (module M00844, partly present):
Step 1: Carbamoyl phosphate + L-Ornithine => L-Citrulline. Carbamoyl phosphate + L-Ornithine <=> Orthophosphate + L-Citrulline (R01398, EC 2.1.3.3). Catalysed by ornithine carbamoyltransferase: argF (D7I44_14175).
Step 2: L-Citrulline + L-Aspartate => N-(L-Arginino)succinate. Reaction R01954.
Step 3: N-(L-Arginino)succinate => L-Arginine + Fumarate. N-(L-Arginino)succinate <=> Fumarate + L-Arginine (R01086, EC 4.3.2.1). Catalysed by argininosuccinate lyase: argH (D7I44_14180).

Further reactions:
- meso-2,6-Diaminoheptanedioate => L-Lysine. meso-2,6-Diaminoheptanedioate <=> L-Lysine + CO2 (R00451, EC 4.1.1.20). Catalysed by diaminopimelate decarboxylase: lysA (D7I44_13295).
- 2,3,4,5-Tetrahydrodipicolinate => N-Succinyl-2-L-amino-6-oxoheptanedioate. Succinyl-CoA + 2,3,4,5-Tetrahydrodipicolinate + H2O <=> CoA + N-Succinyl-2-L-amino-6-oxoheptanedioate (R04365, EC 2.3.1.117). Catalysed by 2,3,4,5-tetrahydropyridine-2,6-dicarboxylate N-succinyltransferase: dapD (D7I44_02735).
- N-Succinyl-2-L-amino-6-oxoheptanedioate => N-Succinyl-LL-2,6-diaminoheptanedioate. N-Succinyl-LL-2,6-diaminoheptanedioate + 2-Oxoglutarate <=> N-Succinyl-2-L-amino-6-oxoheptanedioate + L-Glutamate (R04475, EC 2.6.1.17). Catalysed by acetylornithine/N-succinyldiaminopimelate aminotransferase: D7I44_14170; N-succinyldiaminopimelate aminotransferase: dapC (D7I44_02400).
- L-Homoserine => O-Succinyl-L-homoserine. Succinyl-CoA + L-Homoserine <=> CoA + O-Succinyl-L-homoserine (R01777, EC 2.3.1.46). Catalysed by homoserine O-acetyltransferase/O-succinyltransferase: D7I44_10580.
- L-Cystathionine => L-Homocysteine. L-Cystathionine + H2O <=> L-Homocysteine + Ammonia + Pyruvate (R01286, EC 4.4.1.13). Catalysed by cysteine-S-conjugate beta-lyase: D7I44_03620, D7I44_04930.
- L-Homocysteine => L-Methionine. 5-Methyltetrahydrofolate + L-Homocysteine <=> Tetrahydrofolate + L-Methionine (R00946, EC 2.1.1.13). Catalysed by 5-methyltetrahydrofolate--homocysteine methyltransferase: metH (D7I44_15025).
- D-Glyceraldehyde 3-phosphate <=> 3-Phospho-D-glyceroyl phosphate. D-Glyceraldehyde 3-phosphate + Orthophosphate + NAD+ <=> 3-Phospho-D-glyceroyl phosphate + NADH + H+ (R01061, EC 1.2.1.12). Catalysed by glyceraldehyde 3-phosphate dehydrogenase (phosphorylating): gap (D7I44_15965), gap (D7I44_16440).
- Phosphoenolpyruvate => Pyruvate. ATP + Pyruvate <=> ADP + Phosphoenolpyruvate (R00200, EC 2.7.1.40). Catalysed by pyruvate kinase: pyk (D7I44_16175).
- S-Adenosyl-L-homocysteine => S-Ribosyl-L-homocysteine. S-Adenosyl-L-homocysteine + H2O <=> S-Ribosyl-L-homocysteine + Adenine (R00194, EC 3.2.2.9). Catalysed by adenosylhomocysteine nucleosidase: mtnN (D7I44_03385).
- Chorismate => Anthranilate. Chorismate + Ammonia <=> Anthranilate + Pyruvate + H2O (R00985, EC 4.1.3.27). Catalysed by anthranilate synthase component I: D7I44_16235.
- Chorismate => Anthranilate. Chorismate + L-Glutamine <=> Anthranilate + Pyruvate + L-Glutamate (R00986, EC 4.1.3.27). Catalysed by anthranilate synthase component I: D7I44_16235.
- Anthranilate => N-(5-Phospho-D-ribosyl)anthranilate. N-(5-Phospho-D-ribosyl)anthranilate + Diphosphate <=> Anthranilate + 5-Phospho-alpha-D-ribose 1-diphosphate (R01073, EC 2.4.2.18). Catalysed by anthranilate phosphoribosyltransferase: trpD (D7I44_15450).
- N-(5-Phospho-D-ribosyl)anthranilate <=> 1-(2-Carboxyphenylamino)-1-deoxy-D-ribulose 5-phosphate (R03509, EC 5.3.1.24). Catalysed by phosphoribosyl isomerase A: priA.
- 1-(2-Carboxyphenylamino)-1-deoxy-D-ribulose 5-phosphate => Indoleglycerol phosphate. 1-(2-Carboxyphenylamino)-1-deoxy-D-ribulose 5-phosphate <=> Indoleglycerol phosphate + CO2 + H2O (R03508, EC 4.1.1.48). Catalysed by indole-3-glycerol phosphate synthase: trpC (D7I44_16205).
- Indoleglycerol phosphate => L-Tryptophan. L-Serine + Indoleglycerol phosphate <=> L-Tryptophan + D-Glyceraldehyde 3-phosphate + H2O (R02722, EC 4.2.1.20). Catalysed by tryptophan synthase beta chain: trpB (D7I44_16200).
- O-Phospho-L-homoserine => L-Threonine. O-Phospho-L-homoserine + H2O <=> L-Threonine + Orthophosphate (R01466, EC 4.2.3.1). Catalysed by threonine synthase: D7I44_13305.
- L-Glutamate => L-Glutamyl 5-phosphate. ATP + L-Glutamate <=> ADP + L-Glutamyl 5-phosphate (R00239, EC 2.7.2.11). Catalysed by glutamate 5-kinase: proB (D7I44_17455).
- (R)-2-Methylmalate => 2-Methylmaleate. (R)-2-Methylmalate <=> 2-Methylmaleate + H2O (R03896, EC 4.2.1.35). Catalysed by 3-isopropylmalate/(R)-2-methylmalate dehydratase large subunit: leuC (D7I44_00580); 3-isopropylmalate/(R)-2-methylmalate dehydratase small subunit: leuD (D7I44_00575).
- 2-Methylmaleate => D-erythro-3-Methylmalate. 2-Methylmaleate + H2O <=> D-erythro-3-Methylmalate (R03898, EC 4.2.1.35). Catalysed by 3-isopropylmalate/(R)-2-methylmalate dehydratase large subunit: leuC; 3-isopropylmalate/(R)-2-methylmalate dehydratase small subunit: leuD.
- Prephenate => Phenylpyruvate. Prephenate <=> Phenylpyruvate + H2O + CO2 (R01373, EC 4.2.1.51). Catalysed by prephenate dehydratase: pheA (D7I44_09465).
- L-Arogenate => L-Phenylalanine. L-Arogenate <=> L-Phenylalanine + H2O + CO2 (R00691, EC 4.2.1.51). Catalysed by prephenate dehydratase: pheA.
- L-Serine => O-Acetyl-L-serine. L-Serine + Acetyl-CoA <=> O-Acetyl-L-serine + CoA (R00586, EC 2.3.1.30). Catalysed by serine O-acetyltransferase: cysE (D7I44_13340).
- D-Ribose 5-phosphate => 5-Phospho-alpha-D-ribose 1-diphosphate. ATP + D-Ribose 5-phosphate <=> AMP + 5-Phospho-alpha-D-ribose 1-diphosphate (R01049, EC 2.7.6.1). Catalysed by ribose-phosphate pyrophosphokinase: D7I44_03375.
- 3-Methyl-2-oxobutanoic acid => alpha-Isopropylmalate. alpha-Isopropylmalate + CoA <=> Acetyl-CoA + 3-Methyl-2-oxobutanoic acid + H2O (R01213, EC 2.3.3.13). Catalysed by 2-isopropylmalate synthase: leuA (D7I44_17215).
- alpha-Isopropylmalate => (2R,3S)-3-Isopropylmalate. (2R,3S)-3-Isopropylmalate <=> alpha-Isopropylmalate (R10170, EC 4.2.1.33). Catalysed by 3-isopropylmalate/(R)-2-methylmalate dehydratase large subunit: leuC; 3-isopropylmalate/(R)-2-methylmalate dehydratase small subunit: leuD.
- L-Histidinol => L-Histidine. L-Histidinol + 2 NAD+ + H2O <=> L-Histidine + 2 NADH + 2 H+ (R01158, EC 1.1.1.23). Catalysed by histidinol dehydrogenase: hisD.

Modules complete in this genome:
- Valine/isoleucine biosynthesis, pyruvate => valine / 2-oxobutanoate => isoleucine (M00019)
- Cysteine biosynthesis, serine => cysteine (M00021)
- Shikimate pathway, phosphoenolpyruvate + erythrose-4P => chorismate (M00022)
- Histidine biosynthesis, PRPP => histidine (M00026)
- Ornithine biosynthesis, glutamate => ornithine (M00028)
- Citrate cycle, first carbon oxidation, oxaloacetate => 2-oxoglutarate (M00010)
- Glycolysis, core module involving three-carbon compounds (M00002)
- PRPP biosynthesis, ribose-5P => PRPP (M00005)
- Pentose phosphate pathway, non-oxidative phase, fructose-6P => ribose-5P (M00007)
- Proline biosynthesis, glutamate => proline (M00015)
- Lysine biosynthesis, succinyl-DAP pathway, aspartate => lysine (M00016)
- Isoleucine biosynthesis, threonine => 2-oxobutanoate => isoleucine (M00570)
- Leucine biosynthesis, 2-oxoisovalerate => 2-oxoisocaproate (M00432)
